Lipopolysaccharide Biosynthesis / Recycling in an organism or community that the file does not name
Subsystem of E. coli iJR904 (bioasp/meneco-pp), a genome-scale metabolic model of an organism or community that the file does not name. It holds 55 reactions.
The model file names no subsystems; reactions are grouped by the subsystem or pathway that their identifiers have in BiGG, VMH, KEGG or MetaCyc, so a group may be only a fragment of its pathway.

- Core oligosaccharide lipid A [periplasm] → Core oligosaccharide lipid A [extraorganism]. Core oligosaccharide lipid A transport via vector (periplasm to extracellular), no gene assigned.
- Core oligosaccharide lipid A + (enterobacterial common antigen)x4 undecaprenyl-diphosphate → (enterobacterial common antigen)x4 core oligosaccharide lipid A + Undecaprenyl diphosphate + H+ in the periplasm. Enterobacterial common antigen (x4) O-antigen ligase (periplasm), no gene assigned.
- (enterobacterial common antigen)x4 core oligosaccharide lipid A [periplasm] → (enterobacterial common antigen)x4 core oligosaccharide lipid A [extraorganism]. Enterobacterial common antigen (x4) core oligosaccharide lipid A transport (periplasm to extracellular), no gene assigned.
- Undecaprenyl-diphospho N-acetylglucosamine-N-acetylmannosaminuronate-N-acetamido-4,6-dideoxy-D-galactose [cytosol] → Undecaprenyl-diphospho N-acetylglucosamine-N-acetylmannosaminuronate-N-acetamido-4,6-dideoxy-D-galactose [periplasm]. Enterobacterial common antigen transferase (flippase, cytoplasm to periplasm), no gene assigned.
- (enterobacterial common antigen)x2 undecaprenyl-diphosphate + Undecaprenyl-diphospho N-acetylglucosamine-N-acetylmannosaminuronate-N-acetamido-4,6-dideoxy-D-galactose → (enterobacterial common antigen)x3 undecaprenyl-diphosphate + Undecaprenyl diphosphate + H+ in the periplasm. Enterobacterial common antigen polymerase (periplasm), no gene assigned.
- D-Arabinose 5-phosphate + H2O + Phosphoenolpyruvate → 3-Deoxy-D-manno-octulosonate 8-phosphate + Phosphate in the cytosol. 3-deoxy -D-manno-octulosonic -acid 8-phosphate synthase (EC 2.5.1.55), no gene assigned.
- H2O + 3-Deoxy-D-manno-octulosonate 8-phosphate → Phosphate + 3-Deoxy-D-manno-2-octulosonate in the cytosol. 3-deoxy-manno-octulosonate-8-phosphatase (EC 3.1.3.45), no gene assigned.
- CTP C9H12N3O14P3 + 3-Deoxy-D-manno-2-octulosonate → CMP-3-deoxy-D-manno-octulosonate + Diphosphate in the cytosol. 3-deoxy-manno-octulosonate cytidylyltransferase (EC 2.7.7.38), no gene assigned.
- CMP-3-deoxy-D-manno-octulosonate + 2,3,2'3'-Tetrakis(beta-hydroxymyristoyl)-D-glucosaminyl-1,6-beta-D-glucosamine 1,4'-bisphosphate → H+ + KDO-lipid IV(A) + CMP C9H12N3O8P in the cytosol. 3-deoxy-D-manno-octulosonic acid transferase (EC 2.4.99.12), no gene assigned.
- CMP-3-deoxy-D-manno-octulosonate + KDO-lipid IV(A) → H+ + KDO(2)-lipid IV(A) + CMP C9H12N3O8P in the cytosol. 3-deoxy-D-manno-octulosonic acid transferase (EC 2.4.99.13), no gene assigned.
- Dodecanoyl-ACP (n-C12:0ACP) + KDO(2)-lipid IV(A) → ACP + KDO(2)-lipid IV(A) with laurate in the cytosol. Endotoxin Synthesis (lauroyl transferase) (EC 2.3.1.241), no gene assigned.
- (R)-3-Hydroxytetradecanoyl-[acyl-carrier protein] + UDP-N-acetyl-D-glucosamine ⇌ UDP-3-O-(3-hydroxytetradecanoyl)-N-acetylglucosamine + ACP in the cytosol. UDP-N-acetylglucosamine acyltransferase (EC 2.3.1.129), no gene assigned.
- H2O + UDP-3-O-(3-hydroxytetradecanoyl)-N-acetylglucosamine → Acetate + UDP-3-O-(3-hydroxytetradecanoyl)-D-glucosamine in the cytosol. UDP-3-O-acetylglucosamine deacetylase (EC 3.5.1.108), no gene assigned.
- (R)-3-Hydroxytetradecanoyl-[acyl-carrier protein] + UDP-3-O-(3-hydroxytetradecanoyl)-D-glucosamine → H+ + UDP-2,3-bis(3-hydroxytetradecanoyl)glucosamine + ACP in the cytosol. UDP-3-O-(3-hydroxymyristoyl)glucosamine acyltransferase (EC 2.3.1.191), no gene assigned.
- 2,3-Bis(3-hydroxytetradecanoyl)-beta-D-glucosaminyl 1-phosphate + UDP-2,3-bis(3-hydroxytetradecanoyl)glucosamine → H+ + Lipid A Disaccharide + UDP C9H11N2O12P2 in the cytosol. Lipid A disaccaride synthase (EC 2.4.1.182), no gene assigned.
- KDO(2)-lipid IV(A) with laurate + Myristoyl-ACP (n-C14:0ACP) → KDO(2)-lipid (A) + ACP in the cytosol. Endotoxin Synthesis (myristoyl transferase) (EC 2.3.1.243), no gene assigned.
- ATP C10H12N5O13P3 [cytosol] + H2O [cytosol] + KDO(2)-lipid (A) [cytosol] → ADP C10H12N5O10P2 [cytosol] + KDO(2)-lipid (A) [periplasm] + H+ [cytosol] + Phosphate [cytosol]. Lipid A transport via ABC system (periplasm), no gene assigned.
- KDO(2)-lipid (A) [periplasm] → KDO(2)-lipid (A) [extraorganism]. Lipid A transport via vector (periplasm to extracellular), no gene assigned.
- KDO(2)-lipid (A) + Phosphatidylethanolamine (dihexadec-9enoyl, n-C16:1) → 1,2-Diacyl-sn-glycerol (dihexadec-9-enoyl, n-C16:1) + Phosphoethanolamine KDO(2)-lipid (A) in the periplasm. Phosphoethanolamine transferase (c-C16:1), no gene assigned.
- Phosphoethanolamine KDO(2)-lipid (A) [periplasm] → Phosphoethanolamine KDO(2)-lipid (A) [extraorganism]. Phosphoethanolamine lipid A transport via vector (periplasm to extracellular), no gene assigned.
- Cis-hexadec-9-enoyl-[acyl-carrier protein] (n-C16:1) + KDO(2)-lipid IV(A) → ACP + KDO(2)-lipid IV(A) with palmitoleoyl in the cytosol. Endotoxin Synthesis (palmitoleoyl ACP), no gene assigned.
- CMP-3-deoxy-D-manno-octulosonate + Phospho-heptosyl-phospho-heptosyl-heptosyl-kdo2-lipidA → H+ + Kdo-phospho-heptosyl-phospho-heptosyl-heptosyl-kdo2-lipidA + CMP C9H12N3O8P in the cytosol. 3-deoxy-D-manno-octulosonic acid transferase III (LPS core biosynthesis), no gene assigned.
- DTDP-L-rhamnose + Kdo-phospho-heptosyl-phospho-heptosyl-heptosyl-kdo2-lipidA → H+ + Inner core oligosaccharide lipid A (E coli) + DTDP C10H13N2O11P2 in the cytosol. Rhamnosyltransferase I (LPS core biosynthesis), no gene assigned.
- Inner core oligosaccharide lipid A (E coli) + UDPglucose → H+ + UDP C9H11N2O12P2 + Glucosyl-inner core oligosaccharide lipid A in the cytosol. Glucosyltransferase I (LPS core synthesis), no gene assigned.
- Glucosyl-inner core oligosaccharide lipid A + UDPglucose → H+ + Galactosyl-glucosyl-inner core oligosaccharide lipid A + UDP C9H11N2O12P2 in the cytosol. Galactosyltransferase I (LPS core synthesis), no gene assigned.
- Galactosyl-glucosyl-inner core oligosaccharide lipid A + UDPglucose → H+ + Glucosyl-galactosyl-glucosyl-inner core oligosaccharide lipid A + UDP C9H11N2O12P2 in the cytosol. Glucosyltransferase II (LPS core synthesis), no gene assigned.
- Glucosyl-galactosyl-glucosyl-inner core oligosaccharide lipid A + UDPglucose → H+ + Glucosyl-glucosyl-galactosyl-glucosyl-inner core oligosaccharide lipid A + UDP C9H11N2O12P2 in the cytosol. Glucosyltransferase III (LPS core synthesis), no gene assigned.
- adphep-LD + Glucosyl-glucosyl-galactosyl-glucosyl-inner core oligosaccharide lipid A → ADP C10H12N5O10P2 + H+ + Core oligosaccharide lipid A in the cytosol. Heptosyltransferase IV (LPS core synthesis) (EC 2.4.1.56), no gene assigned.
- ATP C10H12N5O13P3 [cytosol] + H2O [cytosol] + Cold adapted KDO(2)-lipid (A) [cytosol] → ADP C10H12N5O10P2 [cytosol] + H+ [cytosol] + Cold adapted KDO(2)-lipid (A) [periplasm] + Phosphate [cytosol]. Lipid (cold) A transport via ABC system (periplasm), no gene assigned.
- Cold adapted KDO(2)-lipid (A) [periplasm] → Cold adapted KDO(2)-lipid (A) [extraorganism]. Cold lipid A transport via vector (periplasm to extracellular), no gene assigned.
- Acetyl-CoA + Rhamanosyl-N-acetylglucosamyl-undecaprenyl diphosphate → O-acetyl-rhamanosyl-N-acetylglucosamyl-undecaprenyl diphosphate + Coenzyme A in the cytosol. Rhamanosyl-N-acetylglucosamyl-undecaprenyl diphosphate O-acetyltransferase (LPS O16 antigen biosynthesis), no gene assigned.
- O-acetyl-rhamanosyl-N-acetylglucosamyl-undecaprenyl diphosphate + UDPglucose → H+ + Glucosyl-O-acetyl-rhamanosyl-N-acetylglucosamyl-undecaprenyl diphosphate + UDP C9H11N2O12P2 in the cytosol. Glucosyltransferase I (LPS O16 antigen biosynthesis), no gene assigned.
- Galactofuranosyl-glucosyl-O-acetyl-rhamanosyl-N-acetylglucosamyl-undecaprenyl diphosphate + UDPglucose → H+ + O16 antigen undecaprenyl diphosphate + UDP C9H11N2O12P2 in the cytosol. Glucosyltransferase II (LPS O16 antigen biosynthesis), no gene assigned.
- O16 antigen undecaprenyl diphosphate [cytosol] → O16 antigen undecaprenyl diphosphate [periplasm]. O16 antigen (flippase, cytoplasm to periplasm), no gene assigned.
- 2 O16 antigen undecaprenyl diphosphate → (O16 antigen)x2 undecaprenyl diphosphate + Undecaprenyl diphosphate + H+ in the periplasm. O16 antigen polymerase (periplasm), no gene assigned.
- (O16 antigen)x2 undecaprenyl diphosphate + O16 antigen undecaprenyl diphosphate → (O16 antigen)x3 undecaprenyl diphosphate + Undecaprenyl diphosphate + H+ in the periplasm. O16 antigen polymerase (periplasm), no gene assigned.
- (O16 antigen)x3 undecaprenyl diphosphate + O16 antigen undecaprenyl diphosphate → Undecaprenyl diphosphate + (O16 antigen)x4 undecaprenyl diphosphate + H+ in the periplasm. O16 antigen polymerase (periplasm), no gene assigned.
- Core oligosaccharide lipid A + (O16 antigen)x4 undecaprenyl diphosphate → Undecaprenyl diphosphate + (O16 antigen)x4 core oligosaccharide lipid A + H+ in the periplasm. O16 anitgen (x4) ligase (periplasm), no gene assigned.
- Sedoheptulose 7-phosphate → D-Glycero-D-manno-heptose 7-phosphate in the cytosol. Sedoheptulose 7-phosphate isomerase (EC 5.3.1.28), no gene assigned.
- ATP C10H12N5O13P3 + D-Glycero-D-manno-heptose 7-phosphate → ADP C10H12N5O10P2 + H+ + D-Glycero-D-manno-heptose 1,7-bisphosphate in the cytosol. D-glycero-D-manno-heptose 7-phosphate kinase, no gene assigned.
- D-Glycero-D-manno-heptose 1,7-bisphosphate + H2O → D-Glycero-D-manno-heptose 1-phosphate + Phosphate in the cytosol. D-glycero-D-manno-heptose 1,7-bisphosphate phosphatase, no gene assigned.
- ATP C10H12N5O13P3 + D-Glycero-D-manno-heptose 1-phosphate + H+ → Diphosphate + adphep-DD in the cytosol. D-glycero-D-manno-hepose 1-phosphate adenyltransferase (EC 2.7.7.70), no gene assigned.
- adphep-DD → adphep-LD in the cytosol. ADP-D-glycero-D-manno-heptose epimerase (EC 5.1.3.20), no gene assigned.
- adphep-LD + Heptosyl-kdo2-lipidA → ADP C10H12N5O10P2 + H+ + Heptosyl-heptosyl-kdo2-lipidA in the cytosol. Heptosyltransferase II (LPS core synthesis) (EC 2), no gene assigned.
- ATP C10H12N5O13P3 + Heptosyl-heptosyl-kdo2-lipidA → ADP C10H12N5O10P2 + H+ + Phospho-heptosyl-heptosyl-kdo2-lipidA in the cytosol. LPS heptose kinase I (LPS core synthesis), no gene assigned.
- adphep-LD + Phospho-heptosyl-heptosyl-kdo2-lipidA → ADP C10H12N5O10P2 + H+ + Heptosyl-phospho-heptosyl-heptosyl-kdo2-lipidA in the cytosol. Heptosyltransferase III (LPS core synthesis), no gene assigned.
- ATP C10H12N5O13P3 + Heptosyl-phospho-heptosyl-heptosyl-kdo2-lipidA → ADP C10H12N5O10P2 + Phospho-heptosyl-phospho-heptosyl-heptosyl-kdo2-lipidA + H+ in the cytosol. LPS heptose kinase II (LPS core synthesis), no gene assigned.
- Nicotinamide adenine dinucleotide + UDP-D-glucuronate → CO2 + UDP-4-keto-pyranose + Nicotinamide adenine dinucleotide - reduced in the cytosol. UDP-glucuronate C-4'' decarboxylase (EC 1.1.1.305), no gene assigned.
- 10-Formyltetrahydrofolate + Uridine 5''-diphospho-{beta}-4-deoxy-4-amino-L-arabinose → H+ + Uridine 5''-diphospho-{beta}-4-deoxy-4-formamido-L-arabinose + 5,6,7,8-Tetrahydrofolate in the cytosol. UDP-L-Ara4N formyltransferase (EC 2.1.2.13), no gene assigned.
- Undecaprenyl phosphate + Uridine 5''-diphospho-{beta}-4-deoxy-4-formamido-L-arabinose → Undecaprenyl phosphate-4-amino-4-formyl-L-arabinose + UDP C9H11N2O12P2 in the cytosol. Undecaprenyl phosphate-L-Ara4FN transferase, no gene assigned.
- H2O + Undecaprenyl phosphate-4-amino-4-formyl-L-arabinose → Undecaprenyl phosphate-4-amino-4-deoxy-L-arabinose + Formate in the cytosol. Undecaprenyl phosphate-L-Ara4FN formylase, no gene assigned.
- Undecaprenyl phosphate-4-amino-4-deoxy-L-arabinose [cytosol] → Undecaprenyl phosphate-4-amino-4-deoxy-L-arabinose [periplasm]. Transport (cytoplasm to periplasm), no gene assigned.
- Core oligosaccharide lipid A + Undecaprenyl phosphate-4-amino-4-deoxy-L-arabinose → 4-Amino-4-deoxy-L-arabinose modified core oligosaccharide lipid A + Undecaprenyl phosphate in the periplasm. LA4NTpp, no gene assigned.
- 4-Amino-4-deoxy-L-arabinose modified core oligosaccharide lipid A [periplasm] → 4-Amino-4-deoxy-L-arabinose modified core oligosaccharide lipid A [extraorganism]. Arabinose modified core oligosaccharide lipid A transport via vector (periplasm to extracellular), no gene assigned.
- Undecaprenyl phosphate [periplasm] → Undecaprenyl phosphate [cytosol]. Undecaprenyl phosphate transport (cytoplasm to periplasm), no gene assigned.